De Novo Triacylglycerol Biosynthesis TG(18:3(6Z,9Z,12Z)/18:2(9Z,12Z)/18:3(6Z,9Z,12Z)) (SMP0156955, PW158624)

Organism: Bos taurus
Category: Metabolite Pathway / Metabolic
Propagated by homology from SMP0024589

Summary
A triglyceride (TG, triacylglycerol, TAG, or triacylglyceride) is an ester derived from glycerol and three fatty acids. Triglycerides are the main constituents of body fat in humans and other animals, as well as vegetable fat. They are also present in the blood to enable the bidirectional transference of adipose fat and blood glucose from the liver, and are a major component of human skin oils. (Wikipedia) De novo biosynthesis of triglycerides is also known as the phosphatidic acid pathway, and it is mainly associated with the liver and adipose tissue. All membrane-localized enzymes are coloured dark green in the image. First, dihydroxyacetone phosphate (or glycerone phosphate) from glycolysis is used by the cytosolic enzyme glycerol-3-phosphate dehydrogenase [NAD(+)] to synthesize sn-glycerol 3-phosphate. Second, the mitochondrial outer membrane enzyme glycerol-3-phosphate acyltransferase esterifies an acyl-group to the sn-1 position of sn-glycerol 3-phosphate to form 1-acyl-sn-glycerol 3-phosphate (lysophosphatidic acid or LPA). The next three steps are localized to the endoplasmic reticulum membrane. The enzyme 1-acyl-sn-glycerol-3-phosphate acyltransferase converts LPA into phosphatidic acid (1,2-diacyl-sn-glycerol 3-phosphate) by esterifying an acyl-group to the sn-2 position of the glycerol backbone. Next, magnesium-dependent phosphatidate phosphatase catalyzes the conversion of phosphatidic acid into diacylglycerol. Last, the enzyme diacylglycerol O-acyltransferase synthesizes triacylglycerol from diacylglycerol and a fatty acyl-CoA.

Reactions among these elements
1. Dihydroxyacetone phosphate + NADH => Glycerol 3-phosphate + NAD; catalysed by Glycerol-3-phosphate dehydrogenase [NAD(+)], cytoplasmic (GPD1)
2. γ-Linolenoyl-CoA + Glycerol 3-phosphate => Coenzyme A + LysoPA(18:3(6Z,9Z,12Z)/0:0); catalysed by Glycerol-3-phosphate acyltransferase (GNPAT)
3. LysoPA(18:3(6Z,9Z,12Z)/0:0) + Linoleoyl-CoA => Coenzyme A + PA(18:3(6Z,9Z,12Z)/18:2(9Z,12Z)); catalysed by 1-Acyl-sn-glycerol-3-phosphate acyltransferase
4. PA(18:3(6Z,9Z,12Z)/18:2(9Z,12Z)) + Water => DG(18:3(6Z,9Z,12Z)/18:2(9Z,12Z)/0:0) + Phosphate; catalysed by Phosphatidate phosphatase
5. DG(18:3(6Z,9Z,12Z)/18:2(9Z,12Z)/0:0) + γ-Linolenoyl-CoA => TG(18:3(6Z,9Z,12Z)/18:2(9Z,12Z)/18:3(6Z,9Z,12Z)) + Coenzyme A; catalysed by Diacylglycerol O-acyltransferase

Proteins
Glycerol-3-phosphate dehydrogenase [NAD(+)], cytoplasmic (GPD1, Q5EA88)

Metabolites
Coenzyme A; DG(18:3(6Z,9Z,12Z)/18:2(9Z,12Z)/0:0); Dihydroxyacetone phosphate; Glycerol 3-phosphate; Hydrogen Ion; Linoleoyl-CoA; LysoPA(18:3(6Z,9Z,12Z)/0:0); NAD; NADH; PA(18:3(6Z,9Z,12Z)/18:2(9Z,12Z)); Phosphate; TG(18:3(6Z,9Z,12Z)/18:2(9Z,12Z)/18:3(6Z,9Z,12Z)); Water; γ-Linolenoyl-CoA

References
PMID 16305752, PMID 16276094, PMID 11860120, PMID 19393038, PMID 11827942, PMID 12077321